6-hydroxymethyl-dihydropterin diphosphate biosynthesis I in an organism or community that the file does not name
Subsystem of BF (cumbof/muODE), a genome-scale metabolic model of an organism or community that the file does not name. It holds 6 reactions and 1 gene.

1. GTP 7,8-8,9-dihydrolase, EC 3.5.4.16
   H2O + GTP => 2 H+ + Formate + 7,8-Dihydroneopterin 3'-triphosphate  (cytosol)
   Genes: CR626927_1_3664

2. formamidopyrimidine nucleoside triphosphate amidohydrolase, EC 3.5.4.16
   H2O + Formamidopyrimidine nucleoside triphosphate <=> H+ + Formate + 2,5-Diaminopyrimidine nucleoside triphosphate  (cytosol)
   Genes: CR626927_1_3664

3. 2,5-Diaminopyrimidine nucleoside triphosphate mutase, EC 3.5.4.16
   2,5-Diaminopyrimidine nucleoside triphosphate <=> 2,5-Diamino-6-(5'-triphosphoryl-3',4'-trihydroxy-2'-oxopentyl)- amino-4-oxopyrimidine  (cytosol)
   Genes: CR626927_1_3664

4. 2-Amino-4-hydroxy-6-(erythro-1,2,3-trihydroxypropyl) dihydropteridine triphosphate hydrolase, EC 3.5.4.16
   2,5-Diamino-6-(5'-triphosphoryl-3',4'-trihydroxy-2'-oxopentyl)- amino-4-oxopyrimidine => H2O + 7,8-Dihydroneopterin 3'-triphosphate  (cytosol)
   Genes: CR626927_1_3664

5. GTP 8,9-hydrolase, EC 3.5.4.16
   H2O + GTP => H+ + Formamidopyrimidine nucleoside triphosphate  (cytosol)
   Genes: CR626927_1_3664

6. 2-amino-4-hydroxy-6-(D-erythro-1,2,3-trihydroxypropyl)-7,8-dihydropteridine glycolaldehyde-lyase, EC 4.1.2.25
   Dihydroneopterin => Glycolaldehyde + 6-hydroxymethyl dihydropterin  (cytosol)